A KEGG organism pathway
Organism: Burkholderia cenocepacia HI2424 (Prokaryotes > Bacteria > Betaproteobacteria > Burkholderia)
Genes are placed on KEGG's reference pathway by orthology. The organism may not use every step.

[Genes]
* Bcen2424_4812: peptidase M15D, vanX D-ala-D-ala dipeptidase [K08641; EC 3.4.13.22]
* Bcen2424_4590: peptidase M15D, vanX D-ala-D-ala dipeptidase [K08641; EC 3.4.13.22]
* Bcen2424_0561: D-alanine--D-alanine ligase [K01921; EC 6.3.2.4]
* Bcen2424_2039: alanine racemase [K01775; EC 5.1.1.1]
* Bcen2424_4078: alanine racemase [K01775; EC 5.1.1.1]
* Bcen2424_0555: UDP-N-acetylmuramoyl-tripeptide--D-alanyl-D-alanine ligase [K01929; EC 6.3.2.10]
* Bcen2424_0556: Phospho-N-acetylmuramoyl-pentapeptide-transferase [K01000; EC 2.7.8.13]
* Bcen2424_0559: UDP-N-acetylglucosamine--N-acetylmuramyl-(pentapeptide) pyrophosphoryl-undecaprenol N-acetylglucosamine transferase [K02563; EC 2.4.1.227]

Name of this pathway: Vancomycin resistance - Burkholderia cenocepacia HI2424
KEGG pathway bch01502
Class: Human Diseases > Drug resistance: antimicrobial

Vancomycin (VCM) is a glycopeptide antibiotic agent that inhibits the synthesis of peptidolgycan in the production of bacterial cell walls. It is active in most Gram-positive bacteria and acts by binding to the D-Ala-D-Ala C-terminus of pentapeptide, thus blocking the addition of subunits to the peptidoglycan backbone. The resistance to VCM was first described among enterococci in the late 1980s in Europe. Subsequently, vancomycin-resistant enteococci (VRE) have been observed in many countries. The genes encoding resistance are carried on plasmids that can tranfer themselves from cell to cell and on tranponsons that can jump from plamids to the chromosome. Up to now, at least six resistance operon types are characterized, namely VanA, VanB, VanC, VanD, VanE and VanG. The VanA and VanB operons are detected on plasmids or in the chromosome, whereas the rest are found in the chromosome. In addition, Streptomyces, which is non-pathogenic, non-glycopeptide-producing actinomycete, also shows high-level resistance to VCM. In Streptomyces, novel genes (vanK and vanJ) are characterized with no counterparts found in the resistance clusters of pathogenic bacteria. The expression of vancomycin resistance pathway is induced by the VanS-VanR two component system, and D-Ala-D-Lac or D-Ala-D-Ser dipsipeptides are formed in place of D-Ala-D-Ala dipeptide. Thus, VCM cannot bind to pentadepsipeptide[D-Lac] or pentadepsipeptide[D-Ser]. The D-Ala-D-Lac variation shows high levels of resistance to VCM, especially in VanA type, wheras the D-Ala-D-Ser variation shows low levels of resistance. The modified pepidoglycan can interact with cross-linking enzymes (PBPs), thus cell wall is successfully formed.
